One subsystem of AGORA 1.03 Escherichia coli str. K-12 substr. MG1655, a genome-scale metabolic model of Escherichia coli str. K-12 substr. MG1655: 30 reactions and 29 genes.

reaction | equation | compartment | EC | gene rule | PMID
5-dehydro-D-gluconate reductase | 5-Dehydro-D-gluconate + H+ + NADPH <=> D-gluconate + NADP+ | cytosol | 1.1.1, 1.1.1.69 | 511145.12.peg.4397 | -
D-gluconate:NAPD oxidoreductase | D-gluconate + NADP+ <=> 2-Dehydro-D-gluconate + H+ + NADPH | cytosol | - | 511145.12.peg.3666 | -
gluconokinase | ATP + D-gluconate => 6-Phospho-D-gluconate + ADP + H+ | cytosol | 2.7.1.12 | 511145.12.peg.3533 or 511145.12.peg.4399 | -
6-phosphogluconate dehydratase | 6-Phospho-D-gluconate => 2-Dehydro-3-deoxy-D-gluconate 6-phosphate + H2O | cytosol | 4.2.1.12 | 511145.12.peg.1929 | -
2-dehydro-3-deoxy-phosphogluconate aldolase | 2-Dehydro-3-deoxy-D-gluconate 6-phosphate => Glyceraldehyde 3-phosphate + pyruvate | cytosol | 4.1.2.14, 4.1.2.55 | - | -
2-Deoxy-D-ribose-5-phosphate acetaldehyde-lyase | 2-deoxy-D-ribose 5-phosphate(2-) <=> acetaldehyde + Glyceraldehyde 3-phosphate | cytosol | - | 511145.12.peg.4529 | -
Transaldolase | Glyceraldehyde 3-phosphate + Sedoheptulose 7-phosphate <=> D-Erythrose 4-phosphate + D-Fructose 6-phosphate | cytosol | 2.2.1.2 | 511145.12.peg.2558 or 511145.12.peg.4068 or 511145.12.peg.7 or 511145.12.peg.852 | -
Sedoheptulose 1,7-bisphosphate D-glyceraldehyde-3-phosphate-lyase | Sedoheptulose 1,7-bisphosphate <=> Dihydroxyacetone phosphate + D-Erythrose 4-phosphate | cytosol | 4.1.2, 4.1.2.13 | 511145.12.peg.2174 or 511145.12.peg.3020 | -
Transketolase | D-Erythrose 4-phosphate + D-xylulose 5-phosphate(2-) <=> D-Fructose 6-phosphate + Glyceraldehyde 3-phosphate | cytosol | 2.2.1.1 | 511145.12.peg.2559 or 511145.12.peg.3029 | -
Transketolase | alpha-D-Ribose 5-phosphate + D-xylulose 5-phosphate(2-) <=> Glyceraldehyde 3-phosphate + Sedoheptulose 7-phosphate | cytosol | 2.2.1.1 | 511145.12.peg.2559 or 511145.12.peg.3029 | -
ATPSedoheptulose 7-phosphate 1-phosphotransferase | ATP + Sedoheptulose 7-phosphate => ADP + H+ + Sedoheptulose 1,7-bisphosphate | cytosol | 2.7.1, 2.7.1.11 | 511145.12.peg.4032 | -
Phosphogluconate Dehydrogenase | 6-Phospho-D-gluconate + NADP+ => CO2 + NADPH + D-ribulose 5-phosphate(2-) | cytosol | 1.1.1.351, 1.1.1.44 | 511145.12.peg.2106 | -
Ribulose 5-Phosphate 3-Epimerase | D-ribulose 5-phosphate(2-) <=> D-xylulose 5-phosphate(2-) | cytosol | 5.1.3.1 | 511145.12.peg.3479 | -
Ribose-5-Phosphate Isomerase | alpha-D-Ribose 5-phosphate <=> D-ribulose 5-phosphate(2-) | cytosol | 5.3.1.6 | 511145.12.peg.3009 or 511145.12.peg.4218 | -
Deoxyribokinase | ATP + 2-deoxy-D-ribose => 2-deoxy-D-ribose 5-phosphate(2-) + ADP + H+ | cytosol | 2.7.1.15 | 511145.12.peg.3877 | -
2-Deoxy-D-Ribose 1-Phosphate 1, 5-Phosphomutase Ec:5.4.2.7 | 2-Deoxy-D-ribose 1-phosphate <=> 2-deoxy-D-ribose 5-phosphate(2-) | cytosol | - | 511145.12.peg.4531 | -
beta-D-Glucose-6-phosphateNADP+ 1-oxoreductase | beta-D-glucose 6-phosphate + NADP+ <=> 6-phospho-D-glucono-1,5-lactone + H+ + NADPH | cytosol | 1.1.1.363, 1.1.1.49 | 511145.12.peg.1930 | -
6-Phosphogluconolactonase | 6-phospho-D-glucono-1,5-lactone + H2O => 6-Phospho-D-gluconate + H+ | cytosol | 3.1.1.31 | 511145.12.peg.793 | -
glucose 6-phosphate dehydrogenase | D-Glucose 6-phosphate + NADP+ => 6-phospho-D-glucono-1,5-lactone + H+ + NADPH | cytosol | - | 511145.12.peg.1930 | -
Glucose dehydrogenase (ubiquinone-8 as acceptor) | D-glucose [extracellular space] + H2O [extracellular space] + Ubiquinone-8 [cytosol] => D-gluconate [extracellular space] + H+ [extracellular space] + Ubiquinol-8 [cytosol] | several | - | 511145.12.peg.127 or 511145.12.peg.864 | -
beta-D-Glucose:quinone 1-oxoreductase (menaquinone) | beta D-glucose + Menaquinone 8 <=> Gluconolactone + Menaquinol 8 | cytosol | - | 511145.12.peg.127 | -
beta-D-Glucose:quinone 1-oxoreductase (ubiquinone) | beta D-glucose + Ubiquinone-8 <=> Gluconolactone + Ubiquinol-8 | cytosol | - | 511145.12.peg.127 | -
L-idonate 5-dehydrogenase | 5-Dehydro-D-gluconate + H+ + NADH <=> L-Idonate + NAD+ | cytosol | 1.1.1.264, 1.1.1.366 | 511145.12.peg.4398 | -
L-indonate 5-dehydrogenase (NADP) | 5-Dehydro-D-gluconate + H+ + NADPH => L-Idonate + NADP+ | cytosol | 1.1.1.264 | 511145.12.peg.4398 | -
Phosphopentomutase | alpha-D-Ribose 1-phosphate <=> alpha-D-Ribose 5-phosphate | cytosol | 5.4.2, 5.4.2.2, 5.4.2.7 | 511145.12.peg.4531 | -
Phosphoribosylpyrophosphate Synthetase | ATP + alpha-D-Ribose 5-phosphate <=> AMP + H+ + 5-Phospho-alpha-D-ribose 1-diphosphate | cytosol | 2.7.6.1 | 511145.12.peg.1255 | -
Ribokinase | ATP + D-ribose => ADP + H+ + alpha-D-Ribose 5-phosphate | cytosol | 2.7.1.15 | 511145.12.peg.3877 | -
D-Ribulokinase | ATP + D-ribulose => ADP + H+ + D-ribulose 5-phosphate(2-) | cytosol | - | 511145.12.peg.65 | -
L-ribulokinase (L-ribulose) | ATP + L-Ribulose => ADP + H+ + L-Ribulose 5-phosphate | cytosol | 2.7.1.16 | 511145.12.peg.65 | -
Xylulokinase | ATP + D-xylulose => ADP + H+ + D-xylulose 5-phosphate(2-) | cytosol | 2.7.1.17 | 511145.12.peg.3679 | -

Genes: 511145.12.peg.4397, 511145.12.peg.3877, 511145.12.peg.4529, 511145.12.peg.1929, 511145.12.peg.2174, 511145.12.peg.3020, 511145.12.peg.1930, 511145.12.peg.127, 511145.12.peg.864, 511145.12.peg.3666, 511145.12.peg.2106, 511145.12.peg.3533, 511145.12.peg.4399, 511145.12.peg.4398, 511145.12.peg.4032, 511145.12.peg.793, 511145.12.peg.4531, 511145.12.peg.1255, 511145.12.peg.65, 511145.12.peg.3479, 511145.12.peg.3009, 511145.12.peg.4218, 511145.12.peg.2558, 511145.12.peg.4068, 511145.12.peg.7, 511145.12.peg.852, 511145.12.peg.2559, 511145.12.peg.3029, 511145.12.peg.3679

Subsystem: Pentose phosphate pathway